One subsystem of 1514105.0 (lanl/friendlyNets), a genome-scale metabolic model of Erysipelothrix larvae: 5 reactions and 9 genes.
The model file names no subsystems; reactions are grouped by the subsystem or pathway that their identifiers have in BiGG, VMH, KEGG or MetaCyc, so a group may be only a fragment of its pathway.

- 2-Oxobutyrate + CoA <-> Formate + Propionyl-CoA in the cytosol. propanoyl-CoA:formate C-propanoyltransferase (EC 2.3.1.-, 2.3.1.54), encoded by WP_067634347.1.
- Phosphate + Propionyl-CoA <-> Propionyl phosphate + CoA in the cytosol. propanoyl-CoA:phosphate propanoyltransferase (EC 2.3.1.-, 2.3.1.222, 2.3.1.8), encoded by WP_067633779.1.
- 1,2-Propanediol + NAD <-> L-Lactaldehyde + NADH + H+ in the cytosol. Propane-1,2-diol:NAD+ oxidoreductase (EC 1.1.1.77), encoded by WP_067634309.1 or WP_067634295.1.
- 2-Oxopropanal + NADPH + H+ <-> Acetol + NADP in the cytosol. aldose reductase (methylglyoxal) (EC 1.1.1.-), encoded by WP_067633653.1 or WP_067633291.1.
- Propanal + NADH + H+ <-> Optal + NAD in the cytosol. Propane-1,3-diol:NAD+ 1-oxidoreductase (EC 1.1.1.1, 1.1.1.202), encoded by WP_067633157.1 or WP_067633163.1 or WP_067632640.1.

Genes: WP_067634347.1, WP_067633779.1, WP_067634309.1, WP_067634295.1, WP_067633653.1, WP_067633291.1, WP_067633157.1, WP_067633163.1, WP_067632640.1

Subsystem: Propanoate metabolism